# 2-Acyl-sn-glycero-3-phosphoglycerol (N-C16:1) metabolism (SMP0690946)

Organism: Leptosphaeria biglobosa
Category: Metabolite Pathway / Metabolic
Propagated by homology from SMP0653539

## Summary
The metabolism of 1-Acyl-sn-glycero-3-phosphoethanolamine compounds represents a tightly coordinated sequence of biosynthetic and degradative processes that connect lipid metabolism with central carbon pathways such as glycolysis. The pathway typically begins with the formation of glycerol 3-phosphate, generated through the NADPH-dependent reduction of dihydroxyacetone phosphate (DHAP) by glycerol-3-phosphate dehydrogenase, linking the lipid pathway to glycolytic intermediates. This glycerol 3-phosphate then serves as a foundational scaffold for phospholipid biosynthesis. In the first acylation step, glycerol-3-phosphate acyltransferase transfers an acyl group from a corresponding acyl-CoA (such as lauroyl-, myristoyl-, or palmitoyl-CoA) to the sn-1 position, producing a lysophosphatidic acid (LysoPA) species. A second acyl chain, typically unsaturated, is added at the sn-2 position by 1-acylglycerol-3-phosphate O-acyltransferase, forming a fully acylated phosphatidic acid (PA). This PA is then activated by CDP-diglyceride synthetase using cytidine triphosphate (CTP) to yield CDP-diacylglycerol (CDP-DG), a key intermediate in the biosynthesis of phospholipids. Through the action of phosphatidylserine synthase, L-serine is incorporated to form phosphatidylserine (PS), which is subsequently decarboxylated by phosphatidylserine decarboxylase to produce phosphatidylethanolamine (PE). This PE can then undergo N-acylation of its ethanolamine headgroup, catalyzed by phospholipase A1, which transfers an additional acyl group (often saturated) from an acyl-CoA to form 1-Acyl-sn-glycero-3-phosphoethanolamine (N-acyl-PE). At this point, the N-acyl-PE molecule may function as a membrane-associated signaling or structural lipid. However, it can also be routed back into central metabolism. Glycerophosphoryl diester phosphodiesterase hydrolyzes the compound to yield 1-acyl-sn-glycerol 3-phosphate, ethanolamine, and a proton. The liberated ethanolamine is further catabolized by ethanolamine ammonia-lyase, which converts it into acetaldehyde and ammonia. Acetaldehyde is then oxidized by acetaldehyde dehydrogenase in the presence of NAD⁺ and Coenzyme A to form acetyl-CoA, a core metabolic intermediate that feeds directly into the TCA cycle or glycolysis via the acetyl-CoA.